Path2Models BMID000000141374: Fatty acid elongation
Organism: Bacillus weihenstephanensis (strain KBAB4)
19 reactions and 11 genes.
The model assigns no subsystems; reactions are grouped by the KEGG pathway of their KEGG reaction, so a group may be only a fragment of its pathway. Arrows are two-way because the pipeline did not curate directions.

1. butanoyl-CoA:acetyl-CoA C-butanoyltransferase (MNXR343_i), EC 2.3.1.155, 2.3.1.16, 2.3.1.9
   CoA + 3-oxohexanoyl-CoA ⇌ acetyl-CoA(4-) + butanoyl-CoA  (intracellular)
   Genes: BcerKBAB4_3313 or BcerKBAB4_3852 or BcerKBAB4_5142 or BcerKBAB4_4834

2. Hexanoyl-CoA:acetyl-CoA C-acyltransferase (MNXR344_i), EC 2.3.1.155, 2.3.1.16, 2.3.1.9
   CoA + 3-oxooctanoyl-CoA ⇌ acetyl-CoA(4-) + hexanoyl-CoA  (intracellular)
   Genes: BcerKBAB4_4834

3. Octanoyl-CoA:acetyl-CoA C-acyltransferase (MNXR345_i), EC 2.3.1.155, 2.3.1.16, 2.3.1.9
   CoA + 3-oxodecanoyl-CoA ⇌ acetyl-CoA(4-) + octanoyl-CoA(4-)  (intracellular)
   Genes: BcerKBAB4_4834

4. Decanoyl-CoA:acetyl-CoA C-acyltransferase (MNXR346_i), EC 2.3.1.155, 2.3.1.16, 2.3.1.9
   CoA + 3-oxolauroyl-CoA ⇌ acetyl-CoA(4-) + decanoyl-CoA  (intracellular)
   Genes: BcerKBAB4_4834

5. Lauroyl-CoA:acetyl-CoA C-acyltransferase (MNXR347_i), EC 2.3.1.155, 2.3.1.16, 2.3.1.9
   CoA + 3-oxotetradecanoyl-CoA ⇌ acetyl-CoA(4-) + lauroyl-CoA(4-)  (intracellular)
   Genes: BcerKBAB4_4834

6. myristoyl-CoA:acetylCoA C-myristoyltransferase (MNXR348_i), EC 2.3.1.155, 2.3.1.16, 2.3.1.9
   CoA + 3-oxopalmitoyl-CoA(4-) ⇌ acetyl-CoA(4-) + myristoyl-CoA(4-)  (intracellular)
   Genes: BcerKBAB4_4834

7. (S)-hydroxyhexanoyl-CoA:NAD+ oxidoreductase (MNXR2901_i), EC 1.1.1.211, 1.1.1.35
   H(+) + NADH(2-) + 3-oxohexanoyl-CoA ⇌ (S)-3-hydroxyhexanoyl-CoA + NAD(+)  (intracellular)
   Genes: BcerKBAB4_4835

8. (S)-Hydroxyhexanoyl-CoA hydro-lyase (MNXR1866_i), EC 4.2.1.-, 4.2.1.17, 4.2.1.74
   H2O + trans-hex-2-enoyl-CoA ⇌ (S)-3-hydroxyhexanoyl-CoA  (intracellular)
   Genes: BcerKBAB4_4352

9. (S)-hydroxyoctanoyl-CoA:NAD+ oxidoreductase (MNXR2902_i), EC 1.1.1.211, 1.1.1.35
   H(+) + NADH(2-) + 3-oxooctanoyl-CoA ⇌ (S)-3-hydroxyoctanoyl-CoA + NAD(+)  (intracellular)
   Genes: BcerKBAB4_4835

10. (S)-Hydroxyoctanoyl-CoA hydro-lyase (MNXR1867_i), EC 4.2.1.17, 4.2.1.74
   H2O + trans-oct-2-enoyl-CoA ⇌ (S)-3-hydroxyoctanoyl-CoA  (intracellular)
   Genes: BcerKBAB4_4352

11. (S)-hydroxydecanoyl-CoA:NAD+ oxidoreductase (MNXR2903_i), EC 1.1.1.211, 1.1.1.35
   H(+) + NADH(2-) + 3-oxodecanoyl-CoA ⇌ (S)-3-hydroxydecanoyl-CoA + NAD(+)  (intracellular)
   Genes: BcerKBAB4_4835

12. (S)-Hydroxydecanoyl-CoA hydro-lyase (MNXR1868_i), EC 4.2.1.17, 4.2.1.74
   H2O + trans-dec-2-enoyl-CoA ⇌ (S)-3-hydroxydecanoyl-CoA  (intracellular)
   Genes: BcerKBAB4_4352 or MetaCyc_GHRU_901_MONOMER or MetaCyc_GHRU_2475_MONOMER or MetaCyc_GHRU_4470_MONOMER

13. (S)-3-hydroxydodecanoyl-CoA:NAD+ oxidoreductase (MNXR2904_i), EC 1.1.1.211, 1.1.1.35
   H(+) + NADH(2-) + 3-oxolauroyl-CoA ⇌ (S)-3-hydroxylauroyl-CoA + NAD(+)  (intracellular)
   Genes: BcerKBAB4_4835

14. (S)-3-Hydroxydodecanoyl-CoA hydro-lyase (MNXR1869_i), EC 4.2.1.17, 4.2.1.74
   H2O + trans-dodec-2-enoyl-CoA(4-) ⇌ (S)-3-hydroxylauroyl-CoA  (intracellular)
   Genes: BcerKBAB4_4352

15. (S)-3-Hydroxytetradecanoyl-CoA:NAD+ oxidoreductase (MNXR2905_i), EC 1.1.1.211, 1.1.1.35
   H(+) + NADH(2-) + 3-oxotetradecanoyl-CoA ⇌ (S)-3-hydroxytetradecanoyl-CoA + NAD(+)  (intracellular)
   Genes: BcerKBAB4_4835

16. (S)-3-Hydroxytetradecanoyl-CoA hydro-lyase (MNXR1870_i), EC 4.2.1.17, 4.2.1.74
   H2O + trans-tetradec-2-enoyl-CoA ⇌ (S)-3-hydroxytetradecanoyl-CoA  (intracellular)
   Genes: BcerKBAB4_4352

17. (S)-3-Hydroxyhexadecanoyl-CoA:NAD+ oxidoreductase (MNXR2906_i), EC 1.1.1.211, 1.1.1.35
   H(+) + NADH(2-) + 3-oxopalmitoyl-CoA(4-) ⇌ NAD(+) + (S)-3-hydroxypalmitoyl-CoA  (intracellular)
   Genes: BcerKBAB4_4835

18. (S)-3-Hydroxyhexadecanoyl-CoA hydro-lyase (MNXR1871_i), EC 4.2.1.17, 4.2.1.74
   H2O + (E)-hexadec-2-enoyl-CoA ⇌ (S)-3-hydroxypalmitoyl-CoA  (intracellular)
   Genes: BcerKBAB4_4352

19. Palmitoyl-CoA hydrolase (MNXR1988_i), EC 3.1.2.2, 3.1.2.22
   H2O + palmitoyl-CoA ⇌ H(+) + palmitate + CoA  (intracellular)
   Genes: BcerKBAB4_1008 or BcerKBAB4_4354